Vitamin B6 metabolism in Enterococcus faecium 1231410
Subsystem of AGORA2 Enterococcus faecium 1231410, a genome-scale metabolic model of Enterococcus faecium 1231410, version 2.01. It holds 4 reactions and 5 genes.

- D-Erythrose 4-phosphate + H2O + NAD+ <-> 4-Phospho-D-erythronate + 2 H+ + NADH in the cytosol. Erythrose 4-phosphate dehydrogenase (EC 1.2.1.72), encoded by 565660.4.1154.peg or 565660.4.213.peg.
- 4-Phospho-D-erythronate + NAD+ <-> H+ + NADH + 2-Oxo-3-hydroxy-4-phosphobutanoate in the cytosol. Erythronate 4-phosphate (4per) dehydrogenase (EC 1.1.1.290), encoded by 565660.4.1873_4.peg or 565660.4.2167_4.peg.
- Glyceraldehyde 3-phosphate + L-glutamine + D-ribulose 5-phosphate(2-) -> L-glutamate + 3 H2O + H+ + phosphate + Pyridoxal 5-phosphate in the cytosol. Pyridoxine biosynthesis glutamine amidotransferase (EC 2.4.2.-), no gene assigned.
- ATP + Pyridoxal -> ADP + H+ + Pyridoxal 5-phosphate in the cytosol. Pyridoxal Kinase (EC 2.7.1.35), encoded by 565660.4.114_12.peg.